Cardiolipin Biosynthesis CL(20:2(11Z,14Z)/14:0/20:4(5Z,8Z,11Z,14Z)/20:2(11Z,14Z)) (SMP0671712)

Organism: Rattus norvegicus
Category: Metabolite Pathway / Metabolic
Propagated by homology from SMP0228965

Description
Cardiolipin (CL) is an important component of the inner mitochondrial membrane where it constitutes about 20% of the total lipid composition. It is essential for the optimal function of numerous enzymes that are involved in mitochondrial energy metabolism (Wikipedia). Cardiolipin biosynthesis occurs mainly in the mitochondria, but there also exists an alternative synthesis route for CDP-diacylglycerol that takes place in the endoplasmic reticulum. This second route may supplement this pathway. All membrane-localized enzymes are coloured dark green in the image. First, dihydroxyacetone phosphate (or glycerone phosphate) from glycolysis is used by the cytosolic enzyme glycerol-3-phosphate dehydrogenase [NAD(+)] to synthesize sn-glycerol 3-phosphate. Second, the mitochondrial outer membrane enzyme glycerol-3-phosphate acyltransferase esterifies an acyl-group to the sn-1 position of sn-glycerol 3-phosphate to form 1-acyl-sn-glycerol 3-phosphate (lysophosphatidic acid or LPA). Third, the enzyme 1-acyl-sn-glycerol-3-phosphate acyltransferase converts LPA into phosphatidic acid (PA or 1,2-diacyl-sn-glycerol 3-phosphate) by esterifying an acyl-group to the sn-2 position of the glycerol backbone. PA is then transferred to the inner mitochondrial membrane to continue cardiolipin synthesis. Fourth, magnesium-dependent phosphatidate cytidylyltransferase catalyzes the conversion of PA into CDP-diacylglycerol. Fifth, CDP-diacylglycerol--glycerol-3-phosphate 3-phosphatidyltransferase synthesizes phosphatidylglycerophosphate (PGP). Sixth, phosphatidylglycerophosphatase and protein-tyrosine phosphatase dephosphorylates PGP to form phosphatidylglycerol (PG). Last, cardiolipin synthase catalyzes the synthesis of cardiolipin by transferring a phosphatidyl group from a second CDP-diacylglycerol to PG. It requires a divalent metal cation cofactor.

References
PMID 15057822, PMID 22673903, PMID 15489334, PMID 15632090